One subsystem of AGORA2 Streptococcus mutans TCI 278, a genome-scale metabolic model of Streptococcus mutans TCI 278, version 2.01: 3 reactions and 3 genes.

reaction | equation | compartment | EC | gene rule | PMID
Glycoaldehyde:CO2 ligase | Carbon dioxide + glycolaldehyde => proton + 3-hydroxypyruvate | cytosol | 4.1.1.40 | KC5_RS0103005 | -
Glycerate Kinase | ATP + D-glycerate => D-Glycerate 2-phosphate + ADP + proton | cytosol | 2.7.1.165, 2.7.1.31 | KC5_RS0104175 | -
Phosphoglycolate Phosphatase | 2-phosphonatoglycolate(3-) + Water => glycolate + hydrogenphosphate | cytosol | 3.1.3.18 | KC5_RS0105545 | -

Subsystem: Glyoxylate and dicarboxylate metabolism